Cysteine Metabolism in Olsenella profusa F0195
Subsystem of EMBL GEMs Olsenella profusa F0195, a genome-scale metabolic model of Olsenella profusa F0195. It holds 11 reactions and 8 genes.
The model file names no subsystems; reactions are grouped by the subsystem or pathway that their identifiers have in BiGG, VMH, KEGG or MetaCyc, so a group may be only a fragment of its pathway.

1. Sulfate adenyltransferase, EC 2.7.7.4
   ATP + GTP + H2O + Sulfate -> Adenosine 5'-phosphosulfate + GDP + Phosphate + Diphosphate  (cytosol)
   Genes: WP_021727125.1

2. Adenylyl-sulfate kinase, EC 2.7.1.25
   Adenosine 5'-phosphosulfate + ATP -> ADP + H+ + 3'-Phosphoadenylyl sulfate  (cytosol)
   Genes: WP_084620933.1

3. Phosphoadenylyl-sulfate reductase (thioredoxin), EC 1.8.4.8
   3'-Phosphoadenylyl sulfate + Reduced thioredoxin -> 2 H+ + Adenosine 3',5'-bisphosphate + Sulfite + Oxidized thioredoxin  (cytosol)
   Genes: WP_021725145.1

4. 3',5'-bisphosphate nucleotidase, EC 3.1.3.7
   H2O + Adenosine 3',5'-bisphosphate -> AMP + Phosphate  (cytosol)

5. Cysteine synthase  Thiosulfate, EC 2.5.1.47, 2.5.1.49, 4.2.99.8
   O-Acetyl-L-serine + Reduced thioredoxin + Thiosulfate <-> Acetate + L-Cysteine + H+ + Sulfite + Oxidized thioredoxin  (cytosol)
   Genes: WP_021726383.1

6. Cysteine desulfurase
   L-Cysteine -> L-Alanine + Sulfur  (cytosol)
   Genes: WP_021724918.1

7. Cysteine transaminase, EC 2.6.1.3
   2-Oxoglutarate + L-Cysteine <-> L-Glutamate + Mercaptopyruvate  (cytosol)
   Genes: WP_021725260.1

8. Serine O-acetyltransferase, EC 2.3.1.30
   Acetyl-CoA + L-Serine <-> O-Acetyl-L-serine + CoA  (cytosol)
   Genes: WP_021725438.1

9. Cysteine synthase, EC 2.5.1.65
   O-Acetyl-L-serine + Hydrogen sulfide -> Acetate + L-Cysteine + H+  (cytosol)
   Genes: WP_021725153.1 or WP_021726383.1

10. Cysteine synthase, EC 2.5.1.47, 2.5.1.65
   O-Acetyl-L-serine + Hydrogen sulfide -> Acetate + L-Cysteine  (cytosol)
   Genes: WP_021726383.1

11. O-acetyl-L-serine sulfhydrylase, EC 2.5.1.47
   O-Acetyl-L-serine + Thiosulfate -> Acetate + S-Sulfo-L-cysteine  (cytosol)
   Genes: WP_021726383.1

Genes: WP_084620933.1, WP_021726383.1, WP_021724918.1, WP_021725153.1, WP_021725260.1, WP_021725145.1, WP_021727125.1, WP_021725438.1